AGORA2 Acinetobacter baumannii OIFC087: Tryptophan metabolism
Organism: Acinetobacter baumannii OIFC087
11 reactions and 21 genes.

1. Acetyl Coenzyme A C-Acetyltransferase, EC 2.3.1.9
   2 Acetyl-CoA <-> Acetoacetyl-CoA + CoA  (cytosol)
   Genes: (ACIN5087_RS15800 or ACIN5087_RS09830 or ACIN5087_RS05815 or ACIN5087_RS10610 or ACIN5087_RS09785) or (ACIN5087_RS09785 or ACIN5087_RS10610 or ACIN5087_RS06600 or ACIN5087_RS13900 or ACIN5087_RS05815 or ACIN5087_RS08035 or ACIN5087_RS09830 or ACIN5087_RS15800)

2. anthranilate synthase, EC 4.1.3.27
   chorismate + L-glutamine -> anthranilate + L-glutamate + H+ + Pyruvate  (cytosol)
   Genes: 903929.3.2423_1.peg or 903929.3.3269_2.peg

3. anthranilate phosphoribosyltransferase, EC 2.4.2.18
   anthranilate + 5-Phospho-alpha-D-ribose 1-diphosphate -> Diphosphate + N-(5-Phospho-D-ribosyl)anthranilate  (cytosol)
   Genes: 903929.3.3266_5.peg

4. phosphoribosylanthranilate isomerase, EC 5.3.1.24
   N-(5-Phospho-D-ribosyl)anthranilate <-> 1-(2-Carboxyphenylamino)-1-deoxy-D-ribulose 5-phosphate  (cytosol)
   Genes: 903929.3.953_6.peg

5. indole-3-glycerol-phosphate synthase, EC 4.1.1.48
   1-(2-Carboxyphenylamino)-1-deoxy-D-ribulose 5-phosphate + H+ -> C-(3-Indolyl)-glycerol 3-phosphate + CO2 + H2O  (cytosol)
   Genes: 903929.3.3265_9.peg

6. tryptophan synthase (indoleglycerol phosphate), EC 4.2.1.20
   C-(3-Indolyl)-glycerol 3-phosphate + L-serine -> Glyceraldehyde 3-phosphate + H2O + L-tryptophan  (cytosol)
   Genes: 903929.3.954_11.peg or 903929.3.959_10.peg

7. (1S,2R)-1-C-(indol-3-yl)glycerol 3-phosphate, EC 4.2.1.20
   C-(3-Indolyl)-glycerol 3-phosphate <-> Glyceraldehyde 3-phosphate + Indole  (cytosol)
   Genes: ACIN5087_RS09710 and ACIN5087_RS09685

8. tryptophan synthase (indole), EC 4.2.1.122, 4.2.1.20
   Indole + L-serine -> H2O + L-tryptophan  (cytosol)
   Genes: ACIN5087_RS09710 and ACIN5087_RS09685

9. anthranilate synthase 2, EC 4.1.3.27
   chorismate + Ammonium -> anthranilate + H2O + H+ + Pyruvate  (cytosol)
   Genes: ACIN5087_RS20920 and ACIN5087_RS16785

10. N-Formyl-L-Kynurenine Amidohydrolase, EC 3.5.1.9
   N-formyl-L-kynurenine + H2O -> L-kynurenine + Formate + H+  (cytosol)
   Genes: ACIN5087_RS15300

11. 3-Hydroxy-L-Kynurenine Hydrolase, EC 3.7.1.3
   H2O + 3-hydroxy-L-kynurenine -> 3-hydroxyanthranilate + L-alanine  (cytosol)
   Genes: ACIN5087_RS15290

Genes: ACIN5087_RS15800, ACIN5087_RS09830, ACIN5087_RS05815, ACIN5087_RS10610, ACIN5087_RS09785, ACIN5087_RS06600, ACIN5087_RS13900, ACIN5087_RS08035, 903929.3.3266_5.peg, 903929.3.2423_1.peg, 903929.3.3269_2.peg, ACIN5087_RS20920, ACIN5087_RS16785, ACIN5087_RS15300, ACIN5087_RS15290, 903929.3.3265_9.peg, 903929.3.953_6.peg, 903929.3.954_11.peg, 903929.3.959_10.peg, ACIN5087_RS09710, ACIN5087_RS09685